One subsystem of AGORA2 Acinetobacter junii CIP 107470, a genome-scale metabolic model of Acinetobacter junii CIP 107470, version 2.01: 131 reactions and 27 genes.

reaction | equation | compartment | EC | gene rule | PMID
2-methylpropionyl-ACPmalonyl-[acyl-carrier-protein] C-acyltransferase (decarboxylating) | 2-methylpropionyl-ACP,isobutyryl-ACP + proton + Malonyl-[acyl-carrier protein] → 4-methyl-3-oxo-pentanoyl-ACP + acyl carrier protein + Carbon dioxide | cytosol | 2.3.1.41 | unknown gene and F953_RS14645 | -
4-methyl-3-oxo-pentanoyl-ACPNADP+ oxidoreductase | 4-methyl-3-oxo-pentanoyl-ACP + proton + Nicotinamide adenine dinucleotide phosphate - reduced ⇌ 4-methyl-3-hydroxy-pentanoyl-ACP + Nicotinamide adenine dinucleotide phosphate | cytosol | 1.1.1.100 | F953_RS00930 or F953_RS08785 or F953_RS13105 or F953_RS02985 or F953_RS02805 | -
[Acyl-carrier-protein] acetyltransferase | Coenzyme A + Dodecanoyl-ACP (n-C12:0ACP) ⇌ acyl carrier protein + Dodecanoyl-CoA (n-C12:0CoA) | cytosol | - | - | -
3-methylbutanoyl-ACPmalonyl-[acyl-carrier-protein] C-acyltransferase (decarboxylating) | 3-methylbutanoyl-ACP,isovaleryl-ACP + proton + Malonyl-[acyl-carrier protein] → 5-methyl-3-oxo-hexanoyl-ACP + acyl carrier protein + Carbon dioxide | cytosol | 2.3.1.41 | F953_RS14645 and unknown gene | -
5-methyl-3-oxo-hexanoyl-ACPNADP+ oxidoreductase | 5-methyl-3-oxo-hexanoyl-ACP + proton + Nicotinamide adenine dinucleotide phosphate - reduced ⇌ 5-methyl-3-hydroxy-hexanoyl-ACP + Nicotinamide adenine dinucleotide phosphate | cytosol | 1.1.1.100 | F953_RS00930 or F953_RS08785 or F953_RS13105 or F953_RS02985 or F953_RS02805 | -
5-methyl-3-hydroxy-hexanoyl-ACP hydro-lyase | 5-methyl-3-hydroxy-hexanoyl-ACP → 5-methyl-trans-hex-2-enoyl-ACP + Water | cytosol | 4.2.1.59 | - | -
5-methyl-trans-hex-2-enoyl-ACPNAD+ oxidoreductase (A-specific) | 5-methyl-trans-hex-2-enoyl-ACP + proton + Nicotinamide adenine dinucleotide - reduced → 5-methyl-hexanoyl-ACP + Nicotinamide adenine dinucleotide | cytosol | 1.3.1.9 | F953_RS00550 | -
5-methyl-hexanoyl-ACPmalonyl-[acyl-carrier-protein] C-acyltransferase (decarboxylating) | 5-methyl-hexanoyl-ACP + proton + Malonyl-[acyl-carrier protein] → 7-methyl-3-oxo-octanoyl-ACP + acyl carrier protein + Carbon dioxide | cytosol | 2.3.1.41 | F953_RS14645 and unknown gene | -
7-methyl-3-oxo-octanoyl-ACPNADP+ oxidoreductase | 7-methyl-3-oxo-octanoyl-ACP + proton + Nicotinamide adenine dinucleotide phosphate - reduced ⇌ 7-methyl-3-hydroxy-octanoyl-ACP + Nicotinamide adenine dinucleotide phosphate | cytosol | 1.1.1.100 | F953_RS13105 or F953_RS08785 or F953_RS00930 or F953_RS02805 or F953_RS02985 | -
7-methyl-3-hydroxy-octanoyl-ACP hydro-lyase | 7-methyl-3-hydroxy-octanoyl-ACP → 7-methyl-trans-oct-2-enoyl-ACP + Water | cytosol | 4.2.1.59 | - | -
7-methyl-trans-oct-2-enoyl-ACPNAD+ oxidoreductase (A-specific) | 7-methyl-trans-oct-2-enoyl-ACP + proton + Nicotinamide adenine dinucleotide - reduced → 7-methyl-octanoyl-ACP + Nicotinamide adenine dinucleotide | cytosol | 1.3.1.9 | F953_RS00550 | -
7-methyl-octanoyl-ACPmalonyl-[acyl-carrier-protein] C-acyltransferase (decarboxylating) | 7-methyl-octanoyl-ACP + proton + Malonyl-[acyl-carrier protein] → 9-methyl-3-oxo-decanoyl-ACP + acyl carrier protein + Carbon dioxide | cytosol | 2.3.1.41 | unknown gene and F953_RS14645 | -
9-methyl-3-oxo-decanoyl-ACPNADP+ oxidoreductase | 9-methyl-3-oxo-decanoyl-ACP + proton + Nicotinamide adenine dinucleotide phosphate - reduced ⇌ 9-methyl-3-hydroxy-decanoyl-ACP + Nicotinamide adenine dinucleotide phosphate | cytosol | 1.1.1.100 | F953_RS02805 or F953_RS02985 or F953_RS08785 or F953_RS13105 or F953_RS00930 | -
9-methyl-3-hydroxy-decanoyl-ACP hydro-lyase | 9-methyl-3-hydroxy-decanoyl-ACP → 9-methyl-trans-dec-2-enoyl-ACP + Water | cytosol | 4.2.1.59 | - | -
9-methyl-trans-dec-2-enoyl-ACPNAD+ oxidoreductase (A-specific) | 9-methyl-trans-dec-2-enoyl-ACP + proton + Nicotinamide adenine dinucleotide - reduced → 9-methyl-decanoyl-ACP + Nicotinamide adenine dinucleotide | cytosol | 1.3.1.9 | F953_RS00550 | -
9-methyl-decanoyl-ACPmalonyl-[acyl-carrier-protein] C-acyltransferase (decarboxylating) | 9-methyl-decanoyl-ACP + proton + Malonyl-[acyl-carrier protein] → 11-methyl-3-oxo-dodecanoyl-ACP + acyl carrier protein + Carbon dioxide | cytosol | 2.3.1.41 | F953_RS14645 and unknown gene | -
11-methyl-3-oxo-dodecanoyl-ACPNADP+ oxidoreductase | 11-methyl-3-oxo-dodecanoyl-ACP + proton + Nicotinamide adenine dinucleotide phosphate - reduced ⇌ 11-methyl-3-hydroxy-dodecanoyl-ACP + Nicotinamide adenine dinucleotide phosphate | cytosol | 1.1.1.100 | F953_RS00930 or F953_RS13105 or F953_RS08785 or F953_RS02985 or F953_RS02805 | -
11-methyl-3-hydroxy-dodecanoyl-ACP hydro-lyase | 11-methyl-3-hydroxy-dodecanoyl-ACP → 11-methyl-trans-dodec-2-enoyl-ACP + Water | cytosol | 4.2.1.59 | - | -
11-methyl-trans-dodec-2-enoyl-ACPNAD+ oxidoreductase (A-specific) | 11-methyl-trans-dodec-2-enoyl-ACP + proton + Nicotinamide adenine dinucleotide - reduced → 11-methyl-dodecanoyl-ACP + Nicotinamide adenine dinucleotide | cytosol | 1.3.1.9 | F953_RS00550 | -
11-methyl-dodecanoyl-ACPmalonyl-[acyl-carrier-protein] C-acyltransferase (decarboxylating) | 11-methyl-dodecanoyl-ACP + proton + Malonyl-[acyl-carrier protein] → 13-methyl-3-oxo-tetra-decanoyl-ACP + acyl carrier protein + Carbon dioxide | cytosol | 2.3.1.41 | F953_RS14645 and unknown gene | -
13-methyl-3-oxo-tetra-decanoyl-ACPNADP+ oxidoreductase | 13-methyl-3-oxo-tetra-decanoyl-ACP + proton + Nicotinamide adenine dinucleotide phosphate - reduced ⇌ 13-methyl-3-hydroxy-tetra-decanoyl-ACP + Nicotinamide adenine dinucleotide phosphate | cytosol | 1.1.1.100 | F953_RS02985 or F953_RS02805 or F953_RS00930 or F953_RS13105 or F953_RS08785 | -
13-methyl-3-hydroxy-tetra-decanoyl-ACP hydro-lyase | 13-methyl-3-hydroxy-tetra-decanoyl-ACP → 13-methyl-trans-tetra-dec-2-enoyl-ACP + Water | cytosol | 4.2.1.59 | - | -
13-methyl-trans-tetra-dec-2-enoyl-ACPNAD+ oxidoreductase (A-specific) | 13-methyl-trans-tetra-dec-2-enoyl-ACP + proton + Nicotinamide adenine dinucleotide - reduced → 13-methyl-tetra-decanoyl-ACP + Nicotinamide adenine dinucleotide | cytosol | 1.3.1.9 | F953_RS00550 | -
13-methyl-tetra-decanoyl-ACPmalonyl-[acyl-carrier-protein] C-acyltransferase (decarboxylating) | 13-methyl-tetra-decanoyl-ACP + proton + Malonyl-[acyl-carrier protein] → 15-methyl-3-oxo-hexa-decanoyl-ACP + acyl carrier protein + Carbon dioxide | cytosol | 2.3.1.41 | unknown gene and F953_RS14645 | -
15-methyl-3-oxo-hexa-decanoyl-ACPNADP+ oxidoreductase | 15-methyl-3-oxo-hexa-decanoyl-ACP + proton + Nicotinamide adenine dinucleotide phosphate - reduced ⇌ 15-methyl-3-hydroxy-hexa-decanoyl-ACP + Nicotinamide adenine dinucleotide phosphate | cytosol | 1.1.1.100 | F953_RS02805 or F953_RS02985 or F953_RS13105 or F953_RS08785 or F953_RS00930 | -
15-methyl-3-hydroxy-hexa-decanoyl-ACP hydro-lyase | 15-methyl-3-hydroxy-hexa-decanoyl-ACP → 15-methyl-trans-hexa-dec-2-enoyl-ACP + Water | cytosol | 4.2.1.59 | - | -
15-methyl-trans-hexa-dec-2-enoyl-ACPNAD+ oxidoreductase (A-specific) | 15-methyl-trans-hexa-dec-2-enoyl-ACP + proton + Nicotinamide adenine dinucleotide - reduced → 15-methyl-hexa-decanoyl-ACP + Nicotinamide adenine dinucleotide | cytosol | 1.3.1.9 | F953_RS00550 | -
4-methyl-3-oxo-hexanoyl-ACPmalonyl-[acyl-carrier-protein] C-acyltransferase (decarboxylating) | 2-methylbutanoyl-ACP,2-methylbutyryl-ACP + proton + Malonyl-[acyl-carrier protein] → 4-methyl-3-oxo-hexanoyl-ACP + acyl carrier protein + Carbon dioxide | cytosol | 2.3.1.41 | unknown gene and F953_RS14645 | -
4-methyl-3-oxo-hexanoyl-ACPNADP+ oxidoreductase | 4-methyl-3-oxo-hexanoyl-ACP + proton + Nicotinamide adenine dinucleotide phosphate - reduced ⇌ 4-methyl-3-hydroxy-hexanoyl-ACP + Nicotinamide adenine dinucleotide phosphate | cytosol | 1.1.1.100 | F953_RS13105 or F953_RS08785 or F953_RS00930 or F953_RS02805 or F953_RS02985 | -
4-methyl-3-hydroxy-hexanoyl-ACP hydro-lyase | 4-methyl-3-hydroxy-hexanoyl-ACP → 4-methyl-trans-hex-2-enoyl-ACP + Water | cytosol | 4.2.1.59 | - | -
4-methyl-trans-hex-2-enoyl-ACPNAD+ oxidoreductase (A-specific) | 4-methyl-trans-hex-2-enoyl-ACP + proton + Nicotinamide adenine dinucleotide - reduced → 4-methyl-hexanoyl-ACP + Nicotinamide adenine dinucleotide | cytosol | 1.3.1.9 | F953_RS00550 | -
4-methyl-hexanoyl-ACPmalonyl-[acyl-carrier-protein] C-acyltransferase (decarboxylating) | 4-methyl-hexanoyl-ACP + proton + Malonyl-[acyl-carrier protein] → 6-methyl-3-oxo-octanoyl-ACP + acyl carrier protein + Carbon dioxide | cytosol | 2.3.1.41 | unknown gene and F953_RS14645 | -
6-methyl-3-oxo-octanoyl-ACPNADP+ oxidoreductase | 6-methyl-3-oxo-octanoyl-ACP + proton + Nicotinamide adenine dinucleotide phosphate - reduced ⇌ 6-methyl-3-hydroxy-octanoyl-ACP + Nicotinamide adenine dinucleotide phosphate | cytosol | 1.1.1.100 | F953_RS08785 or F953_RS13105 or F953_RS00930 or F953_RS02805 or F953_RS02985 | -
6-methyl-3-hydroxy-octanoyl-ACP hydro-lyase | 6-methyl-3-hydroxy-octanoyl-ACP → 6-methyl-trans-oct-2-enoyl-ACP + Water | cytosol | 4.2.1.59 | - | -
6-methyl-trans-oct-2-enoyl-ACPNAD+ oxidoreductase (A-specific) | 6-methyl-trans-oct-2-enoyl-ACP + proton + Nicotinamide adenine dinucleotide - reduced → 6-methyl-octanoyl-ACP + Nicotinamide adenine dinucleotide | cytosol | 1.3.1.9 | F953_RS00550 | -
6-methyl-octanoyl-ACPmalonyl-[acyl-carrier-protein] C-acyltransferase (decarboxylating) | 6-methyl-octanoyl-ACP + proton + Malonyl-[acyl-carrier protein] → 8-methyl-3-oxo-decanoyl-ACP + acyl carrier protein + Carbon dioxide | cytosol | 2.3.1.41 | unknown gene and F953_RS14645 | -
8-methyl-3-oxo-decanoyl-ACPNADP+ oxidoreductase | 8-methyl-3-oxo-decanoyl-ACP + proton + Nicotinamide adenine dinucleotide phosphate - reduced ⇌ 8-methyl-3-hydroxy-decanoyl-ACP + Nicotinamide adenine dinucleotide phosphate | cytosol | 1.1.1.100 | F953_RS08785 or F953_RS13105 or F953_RS00930 or F953_RS02805 or F953_RS02985 | -
8-methyl-3-hydroxy-decanoyl-ACP hydro-lyase | 8-methyl-3-hydroxy-decanoyl-ACP → 8-methyl-trans-dec-2-enoyl-ACP + Water | cytosol | 4.2.1.59 | - | -
8-methyl-trans-dec-2-enoyl-ACPNAD+ oxidoreductase (A-specific) | 8-methyl-trans-dec-2-enoyl-ACP + proton + Nicotinamide adenine dinucleotide - reduced → 8-methyl-decanoyl-ACP + Nicotinamide adenine dinucleotide | cytosol | 1.3.1.9 | F953_RS00550 | -
8-methyl-decanoyl-ACPmalonyl-[acyl-carrier-protein] C-acyltransferase (decarboxylating) | 8-methyl-decanoyl-ACP + proton + Malonyl-[acyl-carrier protein] → 10-methyl-3-oxo-dodecanoyl-ACP + acyl carrier protein + Carbon dioxide | cytosol | 2.3.1.41 | F953_RS14645 and unknown gene | -
10-methyl-3-oxo-dodecanoyl-ACPNADP+ oxidoreductase | 10-methyl-3-oxo-dodecanoyl-ACP + proton + Nicotinamide adenine dinucleotide phosphate - reduced ⇌ 10-methyl-3-hydroxy-dodecanoyl-ACP + Nicotinamide adenine dinucleotide phosphate | cytosol | 1.1.1.100 | F953_RS02805 or F953_RS02985 or F953_RS08785 or F953_RS13105 or F953_RS00930 | -
10-methyl-3-hydroxy-dodecanoyl-ACP hydro-lyase | 10-methyl-3-hydroxy-dodecanoyl-ACP → 10-methyl-trans-dodec-2-enoyl-ACP + Water | cytosol | 4.2.1.59 | - | -
10-methyl-trans-dodec-2-enoyl-ACPNAD+ oxidoreductase (A-specific) | 10-methyl-trans-dodec-2-enoyl-ACP + proton + Nicotinamide adenine dinucleotide - reduced → 10-methyl-dodecanoyl-ACP + Nicotinamide adenine dinucleotide | cytosol | 1.3.1.9 | F953_RS00550 | -
10-methyl-dodecanoyl-ACPmalonyl-[acyl-carrier-protein] C-acyltransferase (decarboxylating) | 10-methyl-dodecanoyl-ACP + proton + Malonyl-[acyl-carrier protein] → 12-methyl-3-oxo-tetra-decanoyl-ACP + acyl carrier protein + Carbon dioxide | cytosol | 2.3.1.41 | F953_RS14645 and unknown gene | -
12-methyl-3-oxo-tetra-decanoyl-ACPNADP+ oxidoreductase | 12-methyl-3-oxo-tetra-decanoyl-ACP + proton + Nicotinamide adenine dinucleotide phosphate - reduced ⇌ 12-methyl-3-hydroxy-tetra-decanoyl-ACP + Nicotinamide adenine dinucleotide phosphate | cytosol | 1.1.1.100 | F953_RS02985 or F953_RS02805 or F953_RS00930 or F953_RS13105 or F953_RS08785 | -
12-methyl-3-hydroxy-tetra-decanoyl-ACP hydro-lyase | 12-methyl-3-hydroxy-tetra-decanoyl-ACP → 12-methyl-trans-tetra-dec-2-enoyl-ACP + Water | cytosol | 4.2.1.59 | - | -
12-methyl-trans-tetra-dec-2-enoyl-ACPNAD+ oxidoreductase (A-specific) | 12-methyl-trans-tetra-dec-2-enoyl-ACP + proton + Nicotinamide adenine dinucleotide - reduced → 12-methyl-tetra-decanoyl-ACP + Nicotinamide adenine dinucleotide | cytosol | 1.3.1.9 | F953_RS00550 | -
12-methyl-tetra-decanoyl-ACPmalonyl-[acyl-carrier-protein] C-acyltransferase (decarboxylating) | 12-methyl-tetra-decanoyl-ACP + proton + Malonyl-[acyl-carrier protein] → 14-methyl-3-oxo-hexa-decanoyl-ACP + acyl carrier protein + Carbon dioxide | cytosol | 2.3.1.41 | F953_RS14645 and unknown gene | -
14-methyl-3-oxo-hexa-decanoyl-ACPNADP+ oxidoreductase | 14-methyl-3-oxo-hexa-decanoyl-ACP + proton + Nicotinamide adenine dinucleotide phosphate - reduced ⇌ 14-methyl-3-hydroxy-hexa-decanoyl-ACP + Nicotinamide adenine dinucleotide phosphate | cytosol | 1.1.1.100 | F953_RS00930 or F953_RS13105 or F953_RS08785 or F953_RS02985 or F953_RS02805 | -
14-methyl-3-hydroxy-hexa-decanoyl-ACP hydro-lyase | 14-methyl-3-hydroxy-hexa-decanoyl-ACP → 14-methyl-trans-hexa-dec-2-enoyl-ACP + Water | cytosol | 4.2.1.59 | - | -
14-methyl-trans-hexa-dec-2-enoyl-ACPNAD+ oxidoreductase (A-specific) | 14-methyl-trans-hexa-dec-2-enoyl-ACP + proton + Nicotinamide adenine dinucleotide - reduced → 14-methyl-hexa-decanoyl-ACP + Nicotinamide adenine dinucleotide | cytosol | 1.3.1.9 | F953_RS00550 | -
enoyl-[acyl-carrier-protein] reductase (NADH) (n-C10:0) | proton + Nicotinamide adenine dinucleotide - reduced + trans-Dec-2-enoyl-[acyl-carrier protein] → Decanoyl-ACP (n-C10:0ACP) + Nicotinamide adenine dinucleotide | cytosol | 1.3.1.9 | F953_RS00550 | -
3-oxoacyl-[acyl-carrier-protein] synthase (n-C12:0) | Decanoyl-ACP (n-C10:0ACP) + proton + Malonyl-[acyl-carrier protein] → 3-Oxododecanoyl-[acyl-carrier protein] + acyl carrier protein + Carbon dioxide | cytosol | 2.3.1.41 | (F953_RS14645 and unknown gene) or F953_RS12925 | -
3-oxoacyl-[acyl-carrier-protein] reductase (n-C12:0) | 3-Oxododecanoyl-[acyl-carrier protein] + proton + Nicotinamide adenine dinucleotide phosphate - reduced ⇌ (R)-3-Hydroxydodecanoyl-[acyl-carrier protein] + Nicotinamide adenine dinucleotide phosphate | cytosol | 1.1.1.100 | F953_RS02805 or F953_RS02985 or F953_RS08785 or F953_RS13105 or F953_RS00930 | -
10-methyl-trans-undec-2-enoyl-ACPNAD+ oxidoreductase (A-specific) | 10-methyl-trans-undec-2-enoyl-ACP + proton + Nicotinamide adenine dinucleotide - reduced → 10-methyl-undecanoyl-ACP + Nicotinamide adenine dinucleotide | cytosol | 1.3.1.9 | F953_RS00550 | -
10-methyl-undecanoyl-ACPmalonyl-[acyl-carrier-protein] C-acyltransferase (decarboxylating) | 10-methyl-undecanoyl-ACP + proton + Malonyl-[acyl-carrier protein] → 12-methyl-3-oxo-tridecanoyl-ACP + acyl carrier protein + Carbon dioxide | cytosol | 2.3.1.41 | F953_RS14645 and unknown gene | -
12-methyl-3-oxo-tridecanoyl-ACPNADP+ oxidoreductase | 12-methyl-3-oxo-tridecanoyl-ACP + proton + Nicotinamide adenine dinucleotide phosphate - reduced ⇌ 12-methyl-3-hydroxy-tridecanoyl-ACP + Nicotinamide adenine dinucleotide phosphate | cytosol | 1.1.1.100 | F953_RS00930 or F953_RS13105 or F953_RS08785 or F953_RS02985 or F953_RS02805 | -
enoyl-[acyl-carrier-protein] reductase (NADH) (n-C12:0) | proton + Nicotinamide adenine dinucleotide - reduced + trans-Dodec-2-enoyl-[acyl-carrier protein] → Dodecanoyl-ACP (n-C12:0ACP) + Nicotinamide adenine dinucleotide | cytosol | 1.3.1.9 | F953_RS00550 | -
3-oxoacyl-[acyl-carrier-protein] synthase (n-C14:0) | Dodecanoyl-ACP (n-C12:0ACP) + proton + Malonyl-[acyl-carrier protein] → 3-Oxotetradecanoyl-[acyl-carrier protein] + acyl carrier protein + Carbon dioxide | cytosol | 2.3.1.41 | (F953_RS14645 and unknown gene) or F953_RS12925 | -
3-oxoacyl-[acyl-carrier-protein] reductase (n-C14:0) | 3-Oxotetradecanoyl-[acyl-carrier protein] + proton + Nicotinamide adenine dinucleotide phosphate - reduced ⇌ (R)-3-Hydroxytetradecanoyl-[acyl-carrier protein] + Nicotinamide adenine dinucleotide phosphate | cytosol | 1.1.1.100 | F953_RS02985 or F953_RS02805 or F953_RS00930 or F953_RS13105 or F953_RS08785 | -
12-methyl-trans-tridec-2-enoyl-ACPNAD+ oxidoreductase (A-specific) | 12-methyl-trans-tridec-2-enoyl-ACP + proton + Nicotinamide adenine dinucleotide - reduced → 12-methyl-tridecanoyl-ACP + Nicotinamide adenine dinucleotide | cytosol | 1.3.1.9 | F953_RS00550 | -
12-methyl-tridecanoyl-ACPmalonyl-[acyl-carrier-protein] C-acyltransferase (decarboxylating) | 12-methyl-tridecanoyl-ACP + proton + Malonyl-[acyl-carrier protein] → 14-methyl-3-oxo-pentadecanoyl-ACP + acyl carrier protein + Carbon dioxide | cytosol | 2.3.1.41 | F953_RS14645 and unknown gene | -
14-methyl-3-oxo-pentadecanoyl-ACPNADP+ oxidoreductase | 14-methyl-3-oxo-pentadecanoyl-ACP + proton + Nicotinamide adenine dinucleotide phosphate - reduced ⇌ 14-methyl-3-hydroxy-pentadecanoyl-ACP + Nicotinamide adenine dinucleotide phosphate | cytosol | 1.1.1.100 | F953_RS08785 or F953_RS13105 or F953_RS00930 or F953_RS02805 or F953_RS02985 | -
enoyl-[acyl-carrier-protein] reductase (NADH) (n-C14:0) | proton + Nicotinamide adenine dinucleotide - reduced + trans-Tetradec-2-enoyl-[acyl-carrier protein] → Myristoyl-ACP (n-C14:0ACP) + Nicotinamide adenine dinucleotide | cytosol | 1.3.1.9 | F953_RS00550 | -
3-oxoacyl-[acyl-carrier-protein] synthase (n-C16:0) | proton + Malonyl-[acyl-carrier protein] + Myristoyl-ACP (n-C14:0ACP) → 3-Oxohexadecanoyl-[acyl-carrier protein] + acyl carrier protein + Carbon dioxide | cytosol | 2.3.1.41 | (F953_RS14645 and unknown gene) or F953_RS12925 | -
3-oxoacyl-[acyl-carrier-protein] reductase (n-C16:0) | 3-Oxohexadecanoyl-[acyl-carrier protein] + proton + Nicotinamide adenine dinucleotide phosphate - reduced ⇌ R-3-hydroxypalmitoyl-[acyl-carrier protein] + Nicotinamide adenine dinucleotide phosphate | cytosol | 1.1.1.100 | F953_RS00930 or F953_RS13105 or F953_RS08785 or F953_RS02985 or F953_RS02805 | -
14-methyl-trans-pentadec-2-enoyl-ACPNAD+ oxidoreductase (A-specific) | 14-methyl-trans-pentadec-2-enoyl-ACP + proton + Nicotinamide adenine dinucleotide - reduced → 14-methyl-pentadecanoyl-ACP + Nicotinamide adenine dinucleotide | cytosol | 1.3.1.9 | F953_RS00550 | -
enoyl-[acyl-carrier-protein] reductase (NADH) (n-C16:0) | proton + Nicotinamide adenine dinucleotide - reduced + trans-Hexadec-2-enoyl-[acyl-carrier protein] → Nicotinamide adenine dinucleotide + Palmitoyl-ACP (n-C16:0ACP) | cytosol | 1.3.1.9 | F953_RS00550 | -
3-oxoacyl-[acyl-carrier-protein] synthase (n-C18:0) | proton + Malonyl-[acyl-carrier protein] + Palmitoyl-ACP (n-C16:0ACP) → 3-Oxooctadecanoyl-[acyl-carrier protein] + acyl carrier protein + Carbon dioxide | cytosol | 2.3.1.41 | unknown gene and F953_RS14645 | -
3-oxoacyl-[acyl-carrier-protein] reductase (n-C18:0) | 3-Oxooctadecanoyl-[acyl-carrier protein] + proton + Nicotinamide adenine dinucleotide phosphate - reduced ⇌ (R)-3-Hydroxyoctadecanoyl-[acyl-carrier protein] + Nicotinamide adenine dinucleotide phosphate | cytosol | 1.1.1.100 | F953_RS02985 or F953_RS02805 or F953_RS00930 or F953_RS13105 or F953_RS08785 | -
3-hydroxyacyl-[acyl-carrier-protein] dehydratase (n-C18:0) | (R)-3-Hydroxyoctadecanoyl-[acyl-carrier protein] → Water + trans-octadec-2-enoyl-[acyl-carrier protein] | cytosol | 4.2.1.59 | - | -
enoyl-[acyl-carrier-protein] reductase (NADH) (n-C18:0) | proton + Nicotinamide adenine dinucleotide - reduced + trans-octadec-2-enoyl-[acyl-carrier protein] → Nicotinamide adenine dinucleotide + Octadecanoyl-ACP (n-C18:0ACP) | cytosol | 1.3.1.9 | F953_RS00550 | -
enoyl-[acyl-carrier-protein] reductase (NADH) (n-C4:0) | But-2-enoyl-[acyl-carrier protein] + proton + Nicotinamide adenine dinucleotide - reduced → Butyryl-ACP (n-C4:0ACP) + Nicotinamide adenine dinucleotide | cytosol | 1.3.1.9 | F953_RS00550 | -
3-oxoacyl-[acyl-carrier-protein] synthase (n-C6:0) | Butyryl-ACP (n-C4:0ACP) + proton + Malonyl-[acyl-carrier protein] → 3-Oxohexanoyl-[acyl-carrier protein] + acyl carrier protein + Carbon dioxide | cytosol | 2.3.1.41 | (F953_RS14645 and unknown gene) or F953_RS12925 | -
3-oxoacyl-[acyl-carrier-protein] reductase (n-C6:0) | 3-Oxohexanoyl-[acyl-carrier protein] + proton + Nicotinamide adenine dinucleotide phosphate - reduced ⇌ (R)-3-Hydroxyhexanoyl-[acyl-carrier protein] + Nicotinamide adenine dinucleotide phosphate | cytosol | 1.1.1.100 | F953_RS00930 or F953_RS08785 or F953_RS13105 or F953_RS02985 or F953_RS02805 | -
4-methyl-trans-pent-2-enoyl-ACPNAD+ oxidoreductase (A-specific) | 4-methyl-trans-pent-2-enoyl-ACP + proton + Nicotinamide adenine dinucleotide - reduced → 4-methyl-pentanoyl-ACP + Nicotinamide adenine dinucleotide | cytosol | 1.3.1.9 | F953_RS00550 | -
4-methyl-pentanoyl-ACPmalonyl-[acyl-carrier-protein] C-acyltransferase (decarboxylating) | 4-methyl-pentanoyl-ACP + proton + Malonyl-[acyl-carrier protein] → 6-methyl-3-oxo-heptanoyl-ACP + acyl carrier protein + Carbon dioxide | cytosol | 2.3.1.41 | unknown gene and F953_RS14645 | -
6-methyl-3-oxo-heptanoyl-ACPNADP+ oxidoreductase | 6-methyl-3-oxo-heptanoyl-ACP + proton + Nicotinamide adenine dinucleotide phosphate - reduced ⇌ 6-methyl-3-hydroxy-heptanoyl-ACP + Nicotinamide adenine dinucleotide phosphate | cytosol | 1.1.1.100 | F953_RS02985 or F953_RS02805 or F953_RS00930 or F953_RS08785 or F953_RS13105 | -
enoyl-[acyl-carrier-protein] reductase (NADH) (n-C6:0) | proton + Nicotinamide adenine dinucleotide - reduced + trans-Hex-2-enoyl-[acyl-carrier protein] → Hexanoyl-ACP (n-C6:0ACP) + Nicotinamide adenine dinucleotide | cytosol | 1.3.1.9 | F953_RS00550 | -
3-oxoacyl-[acyl-carrier-protein] synthase (n-C8:0) | proton + Hexanoyl-ACP (n-C6:0ACP) + Malonyl-[acyl-carrier protein] → 3-Oxooctanoyl-[acyl-carrier protein] + acyl carrier protein + Carbon dioxide | cytosol | 2.3.1.41 | (unknown gene and F953_RS14645) or F953_RS12925 | -
3-oxoacyl-[acyl-carrier-protein] reductase (n-C8:0) | 3-Oxooctanoyl-[acyl-carrier protein] + proton + Nicotinamide adenine dinucleotide phosphate - reduced ⇌ (R)-3-Hydroxyoctanoyl-[acyl-carrier protein] + Nicotinamide adenine dinucleotide phosphate | cytosol | 1.1.1.100 | F953_RS00930 or F953_RS08785 or F953_RS13105 or F953_RS02985 or F953_RS02805 | -
6-methyl-trans-hept-2-enoyl-ACPNAD+ oxidoreductase (A-specific) | 6-methyl-trans-hept-2-enoyl-ACP + proton + Nicotinamide adenine dinucleotide - reduced → 6-methyl-heptanoyl-ACP + Nicotinamide adenine dinucleotide | cytosol | 1.3.1.9 | F953_RS00550 | -
6-methyl-heptanoyl-ACPmalonyl-[acyl-carrier-protein] C-acyltransferase (decarboxylating) | 6-methyl-heptanoyl-ACP + proton + Malonyl-[acyl-carrier protein] → 8-methyl-3-oxo-nonanoyl-ACP + acyl carrier protein + Carbon dioxide | cytosol | 2.3.1.41 | F953_RS14645 and unknown gene | -
8-methyl-3-oxo-nonanoyl-ACPNADP+ oxidoreductase | 8-methyl-3-oxo-nonanoyl-ACP + proton + Nicotinamide adenine dinucleotide phosphate - reduced ⇌ 8-methyl-3-hydroxy-nonanoyl-ACP + Nicotinamide adenine dinucleotide phosphate | cytosol | 1.1.1.100 | F953_RS02985 or F953_RS02805 or F953_RS00930 or F953_RS08785 or F953_RS13105 | -
enoyl-[acyl-carrier-protein] reductase (NADH) (n-C8:0) | proton + Nicotinamide adenine dinucleotide - reduced + trans-Oct-2-enoyl-[acyl-carrier protein] → Nicotinamide adenine dinucleotide + Octanoyl-ACP (n-C8:0ACP) | cytosol | 1.3.1.9 | F953_RS00550 | -
3-oxoacyl-[acyl-carrier-protein] synthase (n-C10:0) | proton + Malonyl-[acyl-carrier protein] + Octanoyl-ACP (n-C8:0ACP) → 3-Oxodecanoyl-[acyl-carrier protein] + acyl carrier protein + Carbon dioxide | cytosol | 2.3.1.41 | (F953_RS14645 and unknown gene) or F953_RS12925 | -
3-oxoacyl-[acyl-carrier-protein] reductase (n-C10:0) | 3-Oxodecanoyl-[acyl-carrier protein] + proton + Nicotinamide adenine dinucleotide phosphate - reduced ⇌ (R)-3-Hydroxydecanoyl-[acyl-carrier protein] + Nicotinamide adenine dinucleotide phosphate | cytosol | 1.1.1.100 | F953_RS02985 or F953_RS02805 or F953_RS00930 or F953_RS08785 or F953_RS13105 | -
8-methyl-trans-non-2-enoyl-ACPNAD+ oxidoreductase (A-specific) | 8-methyl-trans-non-2-enoyl-ACP + proton + Nicotinamide adenine dinucleotide - reduced → 8-methyl-nonanoyl-ACP + Nicotinamide adenine dinucleotide | cytosol | 1.3.1.9 | F953_RS00550 | -
8-methyl-nonanoyl-ACPmalonyl-[acyl-carrier-protein] C-acyltransferase (decarboxylating) | 8-methyl-nonanoyl-ACP + proton + Malonyl-[acyl-carrier protein] → 10-methyl-3-oxo-undecanoyl-ACP + acyl carrier protein + Carbon dioxide | cytosol | 2.3.1.41 | unknown gene and F953_RS14645 | -
10-methyl-3-oxo-undecanoyl-ACPNADP+ oxidoreductase | 10-methyl-3-oxo-undecanoyl-ACP + proton + Nicotinamide adenine dinucleotide phosphate - reduced ⇌ 10-methyl-3-hydroxy-undecanoyl-ACP + Nicotinamide adenine dinucleotide phosphate | cytosol | 1.1.1.100 | F953_RS02985 or F953_RS02805 or F953_RS00930 or F953_RS13105 or F953_RS08785 | -
3-hydroxyacyl-CoA dehydratase (3-hydroxyisobutyryl-CoA) | 2-Methylprop-2-enoyl-CoA + Water → (S)-3-Hydroxyisobutyryl-CoA | cytosol | 4.2.1.17 | F953_RS12015 or WP_004906675.1 or F953_RS12710 or F953_RS14420 or F953_RS16895 or F953_RS00890 | -
2-Methylprop-2-enoyl-CoA (2-Methylbut-2-enoyl-CoA) | 2-methylcrotonoyl-CoA(4-) + Water ⇌ (2S,3S)-3-hydroxy-2-methylbutanoyl-CoA(4-) | cytosol | 4.2.1.17 | (F953_RS16895 or F953_RS00890 or F953_RS12015 or F953_RS14420 or WP_004906675.1 or F953_RS12710) or F953_RS03565 | -
3-hydroxyacyl-CoA dehydrogenase (2-Methylacetoacetyl-CoA) | (2S,3S)-3-hydroxy-2-methylbutanoyl-CoA(4-) + Nicotinamide adenine dinucleotide ⇌ 2-methylacetoacetyl-CoA(4-) + proton + Nicotinamide adenine dinucleotide - reduced | cytosol | 1.1.1.35 | ((WP_004908834.1 or F953_RS16895 or F953_RS03565 or F953_RS14855) and F953_RS03565) or (F953_RS14855 or F953_RS03565 or WP_004908834.1 or F953_RS16895) | -
Fatty-Acid- Coenzyme A Ligase (Tetradecanoate) | ATP + Coenzyme A + tetradecanoate (n-C14:0) → AMP + Diphosphate + Tetradecanoyl-CoA (n-C14:0CoA) | cytosol | 6.2.1.3 | WP_004917080.1 or F953_RS07185 or F953_RS17380 or F953_RS16385 | -
C160 Fatty Acid Activation | ATP + Coenzyme A + Hexadecanoate (n-C16:0) → AMP + Palmitoyl-CoA (n-C16:0CoA) + Diphosphate | cytosol | 6.2.1.3 | F953_RS17380 or F953_RS07185 or F953_RS16385 or WP_004917080.1 | -
Fatty-Acid- Coenzyme A Ligase (Hexadecenoate) | ATP + Coenzyme A + Hexadecenoate (n-C16:1) ⇌ AMP + Hexadecenoyl-CoA (n-C16:1CoA) + Diphosphate | cytosol | - | WP_004917080.1 or F953_RS16385 or F953_RS17380 or F953_RS07185 | -
C180 Fatty Acid Activation | ATP + Coenzyme A + octadecanoate (n-C18:0) → AMP + Diphosphate + Stearoyl-CoA (n-C18:0CoA) | cytosol | 6.2.1.3 | WP_004917080.1 or F953_RS16385 or F953_RS17380 or F953_RS07185 | -
C181 Fatty Acid Activation | ATP + Coenzyme A + octadecenoate (n-C18:1) → AMP + Octadecenoyl-CoA (n-C18:1CoA) + Diphosphate | cytosol | 6.2.1.3 | F953_RS07185 or F953_RS17380 or F953_RS16385 or WP_004917080.1 | -
fatty-acid--CoA ligase (ANTEISO15) | ATP + Coenzyme A + Fatty acid (Anteiso-C15:0) ⇌ fa4coa,Anteiso-C15:0 CoA Anteisopentadecanoyl-CoA + AMP + Diphosphate | cytosol | 6.2.1.3 | F953_RS17380 or F953_RS07185 or F953_RS16385 or WP_004917080.1 | -
fatty-acid--CoA ligase (ANTEISO17) | ATP + Coenzyme A + Fatty acid (Anteiso-C17:0) ⇌ fa12coa,Anteiso-C17:0 CoA Anteisoheptadecanoyl-CoA + AMP + Diphosphate | cytosol | 6.2.1.3 | WP_004917080.1 or F953_RS16385 or F953_RS07185 or F953_RS17380 | -
fatty-acid--CoA ligase (ISO14) | ATP + Coenzyme A + Fatty acid (Iso-C14:0) ⇌ AMP + fa1coa,Iso-C14:0 CoA Isotetradecanoyl-CoA + Diphosphate | cytosol | 6.2.1.3 | WP_004917080.1 or F953_RS17380 or F953_RS07185 or F953_RS16385 | -
fatty-acid--CoA ligase (ISO15) | ATP + Coenzyme A + Fatty acid (Iso-C15:0) ⇌ AMP + fa3coa,Iso-C15:0 CoA Isopentadecanoyl-CoA + Diphosphate | cytosol | 6.2.1.3 | WP_004917080.1 or F953_RS17380 or F953_RS07185 or F953_RS16385 | -
fatty-acid--CoA ligase (ISO16) | ATP + Coenzyme A + Fatty acid (iso-C16:0) ⇌ AMP + fa6coa,Iso-C16:0 CoA Isohexadecanoyl-CoA + Diphosphate | cytosol | 6.2.1.3 | F953_RS16385 or F953_RS07185 or F953_RS17380 or WP_004917080.1 | -
fatty-acid--CoA ligase (ISO17) | ATP + Coenzyme A + Fatty acid (Iso-C17:0) ⇌ AMP + fa11coa, Iso-C17:0 CoA Isoheptadecanoyl-CoA + Diphosphate | cytosol | 6.2.1.3 | WP_004917080.1 or F953_RS16385 or F953_RS17380 or F953_RS07185 | -
3-hydroxyacyl-CoA dehydrogenase (acetoacetyl-CoA) | Acetoacetyl-CoA + proton + Nicotinamide adenine dinucleotide - reduced ⇌ (S)-3-hydroxybutanoyl-CoA(4-) + Nicotinamide adenine dinucleotide | cytosol | 1.1.1.35 | (F953_RS03565 and (F953_RS03565 or F953_RS14855 or F953_RS16895 or WP_004908834.1)) or (F953_RS03565 or F953_RS14855 or F953_RS16895 or WP_004908834.1) | -
3-hydroxyacyl-CoA dehydratase (3-hydroxybutanoyl-CoA) | (S)-3-hydroxybutanoyl-CoA(4-) ⇌ crotonoyl-CoA(4-) + Water | cytosol | 4.2.1.17 | F953_RS16895 or F953_RS00890 or F953_RS12015 or F953_RS14420 or WP_004906675.1 or F953_RS12710 | -
3-hydroxyacyl-CoA dehydrogenase (3-oxohexanoyl-CoA) | 3-Oxohexanoyl-CoA + proton + Nicotinamide adenine dinucleotide - reduced ⇌ (S)-3-Hydroxyhexanoyl-CoA + Nicotinamide adenine dinucleotide | cytosol | 1.1.1.35 | ((WP_004908834.1 or F953_RS16895 or F953_RS03565 or F953_RS14855) and F953_RS03565) or (F953_RS03565 or F953_RS14855 or WP_004908834.1 or F953_RS16895) | -
3-hydroxyacyl-CoA dehydratase (3-hydroxyhexanoyl-CoA) | (S)-3-Hydroxyhexanoyl-CoA ⇌ Water + trans-Hex-2-enoyl-CoA | cytosol | 4.2.1.17 | - | -
3-hydroxyacyl-CoA dehydrogenase (3-oxooctanoyl-CoA) | 3-Oxooctanoyl-CoA + proton + Nicotinamide adenine dinucleotide - reduced ⇌ (S)-3-Hydroxyoctanoyl-CoA + Nicotinamide adenine dinucleotide | cytosol | 1.1.1.35 | (F953_RS03565 and (F953_RS14855 or F953_RS03565 or F953_RS16895 or WP_004908834.1)) or (F953_RS16895 or WP_004908834.1 or F953_RS14855 or F953_RS03565) | -
3-hydroxyacyl-CoA dehydratase (3-hydroxyoctanoyl-CoA) | (S)-3-Hydroxyoctanoyl-CoA ⇌ Water + trans-Oct-2-enoyl-CoA | cytosol | 4.2.1.17 | F953_RS16895 or F953_RS00890 or F953_RS12015 or F953_RS12710 or WP_004906675.1 or F953_RS14420 | -
acyl-CoA dehydrogenase (octanoyl-CoA), reversed | proton + Nicotinamide adenine dinucleotide - reduced + trans-Oct-2-enoyl-CoA → Nicotinamide adenine dinucleotide + Octanoyl-CoA (n-C8:0CoA) | cytosol | 1.3.8.7, 1.3.8.8 | F953_RS13985 or F953_RS08130 | -
3-hydroxyacyl-CoA dehydrogenase (3-oxodecanoyl-CoA) | 3-Oxodecanoyl-CoA + proton + Nicotinamide adenine dinucleotide - reduced ⇌ (S)-3-Hydroxydecanoyl-CoA + Nicotinamide adenine dinucleotide | cytosol | 1.1.1.35 | (F953_RS03565 and (F953_RS03565 or F953_RS14855 or WP_004908834.1 or F953_RS16895)) or (WP_004908834.1 or F953_RS16895 or F953_RS03565 or F953_RS14855) | -
3-hydroxyacyl-CoA dehydratase (3-hydroxydecanoyl-CoA) | (S)-3-Hydroxydecanoyl-CoA ⇌ trans-Dec-2-enoyl-CoA + Water | cytosol | 4.2.1.17 | F953_RS16895 or F953_RS00890 or F953_RS12015 or F953_RS14420 or WP_004906675.1 or F953_RS12710 | -
acyl-CoA dehydrogenase (decanoyl-CoA), reversed | trans-Dec-2-enoyl-CoA + proton + Nicotinamide adenine dinucleotide - reduced → Decanoyl-CoA (n-C10:0CoA) + Nicotinamide adenine dinucleotide | cytosol | 1.3.8.7, 1.3.8.8 | F953_RS13985 or F953_RS08130 | -
3-hydroxyacyl-CoA dehydrogenase (3-oxododecanoyl-CoA) | 3-Oxododecanoyl-CoA + proton + Nicotinamide adenine dinucleotide - reduced ⇌ (S)-3-Hydroxydodecanoyl-CoA + Nicotinamide adenine dinucleotide | cytosol | 1.1.1.35 | ((F953_RS14855 or F953_RS03565 or F953_RS16895 or WP_004908834.1) and F953_RS03565) or (F953_RS03565 or F953_RS14855 or WP_004908834.1 or F953_RS16895) | -
3-hydroxyacyl-CoA dehydratase (3-hydroxydodecanoyl-CoA) | (S)-3-Hydroxydodecanoyl-CoA ⇌ trans-Dodec-2-enoyl-CoA + Water | cytosol | 4.2.1.17 | F953_RS12710 or WP_004906675.1 or F953_RS14420 or F953_RS12015 or F953_RS00890 or F953_RS16895 | -
acyl-CoA dehydrogenase (dodecanoyl-CoA), reversed | trans-Dodec-2-enoyl-CoA + proton + Nicotinamide adenine dinucleotide - reduced → Dodecanoyl-CoA (n-C12:0CoA) + Nicotinamide adenine dinucleotide | cytosol | 1.3.8.7, 1.3.8.8 | F953_RS13985 or F953_RS08130 | -
3-hydroxyacyl-CoA dehydrogenase (3-oxotetradecanoyl-CoA) | 3-Oxotetradecanoyl-CoA + proton + Nicotinamide adenine dinucleotide - reduced ⇌ (S)-3-Hydroxytetradecanoyl-CoA + Nicotinamide adenine dinucleotide | cytosol | 1.1.1.35 | ((F953_RS16895 or WP_004908834.1 or F953_RS03565 or F953_RS14855) and F953_RS03565) or (F953_RS03565 or F953_RS14855 or F953_RS16895 or WP_004908834.1) | -
3-hydroxyacyl-CoA dehydratase (3-hydroxytetradecanoyl-CoA) | (S)-3-Hydroxytetradecanoyl-CoA ⇌ Water + trans-Tetradec-2-enoyl-CoA | cytosol | 4.2.1.17 | F953_RS12015 or WP_004906675.1 or F953_RS12710 or F953_RS14420 or F953_RS16895 or F953_RS00890 | -
acyl-CoA dehydrogenase (tetradecanoyl-CoA), reversed | proton + Nicotinamide adenine dinucleotide - reduced + trans-Tetradec-2-enoyl-CoA → Nicotinamide adenine dinucleotide + Tetradecanoyl-CoA (n-C14:0CoA) | cytosol | 1.3.8.7, 1.3.8.8 | F953_RS08130 or F953_RS13985 | -
3-hydroxyacyl-CoA dehydrogenase (3-oxohexadecanoyl-CoA) | 3-oxopalmitoyl-CoA(4-) + proton + Nicotinamide adenine dinucleotide - reduced ⇌ (S)-3-Hydroxyhexadecanoyl-CoA + Nicotinamide adenine dinucleotide | cytosol | 1.1.1.35 | (F953_RS03565 and (WP_004908834.1 or F953_RS16895 or F953_RS14855 or F953_RS03565)) or (F953_RS14855 or F953_RS03565 or F953_RS16895 or WP_004908834.1) | -
3-hydroxyacyl-CoA dehydratase (3-hydroxyhexadecanoyl-CoA) | (S)-3-Hydroxyhexadecanoyl-CoA ⇌ Water + trans-Hexadec-2-enoyl-CoA | cytosol | 4.2.1.17 | F953_RS00890 or F953_RS16895 or F953_RS14420 or F953_RS12710 or WP_004906675.1 or F953_RS12015 | -
acyl-CoA dehydrogenase (hexadecanoyl-CoA), irreversible | proton + trans-Hexadec-2-enoyl-CoA + Nicotinamide adenine dinucleotide - reduced → Nicotinamide adenine dinucleotide + Palmitoyl-CoA (n-C16:0CoA) | cytosol | 1.3.8.7, 1.3.8.8 | F953_RS13985 or F953_RS08130 | -
3-hydroxyadipyl-CoA dehydrogenase (NADH) | (3S)-3-Hydroxyadipyl-CoA + Nicotinamide adenine dinucleotide → proton + Nicotinamide adenine dinucleotide - reduced + 3-Oxoadipyl-CoA | cytosol | 1.1.1.35 | (F953_RS03565 and (F953_RS14855 or F953_RS03565 or F953_RS16895 or WP_004908834.1)) or (WP_004908834.1 or F953_RS16895 or F953_RS03565 or F953_RS14855) | -
beta-ketoacyl-ACP synthase | Acetyl-ACP + proton + Malonyl-[acyl-carrier protein] → acyl carrier protein + Acetoacetyl-ACP + Carbon dioxide | cytosol | 2.3.1.41 | (F953_RS14645 and unknown gene) or F953_RS12925 | -
3-oxoacyl-[acyl-carrier-protein] reductase (n-C4:0) | Acetoacetyl-ACP + proton + Nicotinamide adenine dinucleotide phosphate - reduced ⇌ (3R)-3-Hydroxyacyl-[acyl-carrier protein] + Nicotinamide adenine dinucleotide phosphate | cytosol | 1.1.1.100 | F953_RS00930 or F953_RS13105 or F953_RS08785 or F953_RS02985 or F953_RS02805 | -
Palmitoyl Coenzyme A Hydrolase | docosanoylcoa + Water ⇌ Coenzyme A + Behenic acid + proton | cytosol | - | WP_004915307.1 or F953_RS13760 or F953_RS14995 or WP_004914389.1 | -
Palmitoyl Coenzyme A Hydrolase | Water + tetracosanoyl-CoA (n-C24:0CoA) ⇌ Coenzyme A + proton + lignocerate | cytosol | 3.1.2.2 | WP_004915307.1 or F953_RS13760 or F953_RS14995 or WP_004914389.1 | -
RE3237 | Water + nervonyl coenzyme A ⇌ Coenzyme A + proton + nervonate | cytosol | - | WP_004915307.1 or F953_RS13760 or F953_RS14995 or WP_004914389.1 | -
RE3238 | 11-cis-eicosenoyl-CoA + Water ⇌ Eicosenoic acid + Coenzyme A + proton | cytosol | - | WP_004915307.1 or F953_RS14995 or F953_RS13760 or WP_004914389.1 | -
RE3239 | cis-13-docosenoyl-CoA + Water ⇌ Coenzyme A + docosenoic acid (C22:1) + proton | cytosol | - | F953_RS13760 or F953_RS14995 or WP_004915307.1 or WP_004914389.1 | -

Genes: F953_RS02985, F953_RS02805, F953_RS00930, F953_RS08785, F953_RS13105, F953_RS14645, F953_RS12925, F953_RS13985, F953_RS08130, F953_RS00550, F953_RS16895, F953_RS00890, F953_RS12015, F953_RS14420, WP_004906675.1, F953_RS12710, F953_RS03565, WP_004917080.1, F953_RS07185, F953_RS17380, F953_RS16385, F953_RS14855, WP_004908834.1, WP_004915307.1, F953_RS13760, F953_RS14995, WP_004914389.1

Subsystem: Fatty acid synthesis